Pathway: Cysteine and methionine metabolism - Staphylococcus aureus subsp. aureus FDAARGOS_5
KEGG pathway sauf00270
Organism: Staphylococcus aureus subsp. aureus FDAARGOS_5 (Prokaryotes > Bacteria > Bacilli > Staphylococcus)
Genes are placed on KEGG's reference pathway by orthology. The organism may not use every step.
Class: Metabolism > Amino acid metabolism

Methionine biosynthesis, aspartate => homoserine => methionine (module M00017, complete in this genome)
1. L-Aspartate => 4-Phospho-L-aspartate. ATP + L-Aspartate <=> ADP + 4-Phospho-L-aspartate (R00480, EC 2.7.2.4). Catalysed by aspartate kinase: X998_1337, X998_1400.
2. 4-Phospho-L-aspartate => L-Aspartate 4-semialdehyde. L-Aspartate 4-semialdehyde + Orthophosphate + NADP+ <=> 4-Phospho-L-aspartate + NADPH + H+ (R02291, EC 1.2.1.11). Catalysed by aspartate-semialdehyde dehydrogenase: X998_1401.
3. L-Aspartate 4-semialdehyde <=> L-Homoserine. L-Homoserine + NAD+ <=> L-Aspartate 4-semialdehyde + NADH + H+ (R01773, EC 1.1.1.3). Catalysed by homoserine dehydrogenase: X998_1338. Alternatively: L-Homoserine + NADP+ <=> L-Aspartate 4-semialdehyde + NADPH + H+ (R01775, EC 1.1.1.3). Catalysed by homoserine dehydrogenase: X998_1338.
4. L-Homoserine <=> O-Succinyl-L-homoserine. Succinyl-CoA + L-Homoserine <=> CoA + O-Succinyl-L-homoserine (R01777, EC 2.3.1.46). Catalysed by homoserine O-acetyltransferase/O-succinyltransferase: X998_0012.
5. O-Succinyl-L-homoserine => L-Cystathionine. O-Succinyl-L-homoserine + L-Cysteine <=> L-Cystathionine + Succinate (R03260, EC 2.5.1.48). Catalysed by cystathionine gamma-synthase: X998_0416.
6. From the product of step 3: L-Homoserine => O-Phospho-L-homoserine. ATP + L-Homoserine <=> ADP + O-Phospho-L-homoserine (R01771, EC 2.7.1.39). Catalysed by homoserine kinase: X998_1340.
7. O-Phospho-L-homoserine => L-Cystathionine. Reaction R13363. No gene is listed for this step.
8. L-Cystathionine => L-Homocysteine. L-Cystathionine + H2O <=> L-Homocysteine + Ammonia + Pyruvate (R01286, EC 4.4.1.13). Catalysed by cysteine-S-conjugate beta-lyase: X998_0415.
9. L-Homocysteine => L-Methionine. 5-Methyltetrahydrofolate + L-Homocysteine <=> Tetrahydrofolate + L-Methionine (R00946, EC 2.1.1.13). Catalysed by methionine synthase / methylenetetrahydrofolate reductase (NADH): X998_0414. Alternatively: 5-Methyltetrahydropteroyltri-L-glutamate + L-Homocysteine <=> Tetrahydropteroyltri-L-glutamate + L-Methionine (R04405, EC 2.1.1.14). Catalysed by 5-methyltetrahydropteroyltriglutamate--homocysteine methyltransferase: metE (X998_0413).

Cysteine biosynthesis, serine => cysteine (module M00021, complete in this genome)
1. L-Serine <=> O-Acetyl-L-serine. L-Serine + Acetyl-CoA <=> O-Acetyl-L-serine + CoA (R00586, EC 2.3.1.30). Catalysed by serine O-acetyltransferase: cysE (X998_0569).
2. O-Acetyl-L-serine + Hydrogen sulfide => L-Cysteine. O-Acetyl-L-serine + Hydrogen sulfide <=> L-Cysteine + Acetate (R00897, EC 2.5.1.47). Catalysed by cysteine synthase: cysK (X998_0544).

Cysteine biosynthesis, methionine => cysteine (module M00609, partly present)
1. L-Methionine => S-Adenosyl-L-methionine. Orthophosphate + Diphosphate + S-Adenosyl-L-methionine <=> ATP + L-Methionine + H2O (R00177, EC 2.5.1.6). Catalysed by S-adenosylmethionine synthetase: X998_1803.
2. S-Adenosyl-L-methionine => S-Adenosyl-L-homocysteine. Reaction R10404. No gene is listed for this step.
3. S-Adenosyl-L-homocysteine => S-Ribosyl-L-homocysteine. S-Adenosyl-L-homocysteine + H2O <=> S-Ribosyl-L-homocysteine + Adenine (R00194, EC 3.2.2.9). Catalysed by adenosylhomocysteine nucleosidase: X998_1623.
4. S-Ribosyl-L-homocysteine => L-Homocysteine. S-Ribosyl-L-homocysteine <=> (S)-4,5-Dihydroxypentane-2,3-dione + L-Homocysteine (R01291, EC 4.4.1.21). Catalysed by S-ribosylhomocysteine lyase: X998_2113.
5. L-Homocysteine => L-Cystathionine. O-Acetyl-L-serine + L-Homocysteine <=> L-Cystathionine + Acetate (R10305, EC 2.5.1.134). Catalysed by cystathionine beta-synthase (O-acetyl-L-serine): X998_0486.
6. L-Cystathionine <=> L-Cysteine. L-Cystathionine + H2O <=> L-Cysteine + Ammonia + 2-Oxobutanoate (R01001, EC 4.4.1.1). Catalysed by cystathionine gamma-lyase / homocysteine desulfhydrase: X998_0487.

Further reactions
- 5'-Methylthioadenosine => 5-Methylthio-D-ribose. 5'-Methylthioadenosine + H2O <=> Adenine + 5-Methylthio-D-ribose (R01401, EC 3.2.2.9). Catalysed by adenosylhomocysteine nucleosidase: X998_1623.
- 5'-Methylthioadenosine => S-Methyl-5-thio-D-ribose 1-phosphate. 5'-Methylthioadenosine + Orthophosphate <=> Adenine + S-Methyl-5-thio-D-ribose 1-phosphate (R01402, EC 2.4.2.28). Catalysed by purine-nucleoside/S-methyl-5'-thioadenosine phosphorylase / adenosine deaminase: pgeF (X998_1186).
- 4-Methylthio-2-oxobutanoic acid <=> L-Methionine. L-Glutamine + 4-Methylthio-2-oxobutanoic acid <=> 2-Oxoglutaramate + L-Methionine (R12507, EC 2.6.1.117). Catalysed by L-glutamine---4-(methylsulfanyl)-2-oxobutanoate aminotransferase: X998_2543.
- L-Homoserine => O-Acetyl-L-homoserine. Acetyl-CoA + L-Homoserine <=> CoA + O-Acetyl-L-homoserine (R01776, EC 2.3.1.31). Catalysed by homoserine O-acetyltransferase/O-succinyltransferase: X998_0012.
- O-Acetyl-L-homoserine => L-Homocysteine. O-Acetyl-L-homoserine + Thiosulfate + Thioredoxin + H+ <=> L-Homocysteine + Sulfite + Thioredoxin disulfide + Acetate (R02026). Catalysed by cystathionine gamma-synthase: X998_0416.
- O-Acetyl-L-homoserine => L-Cystathionine. O-Acetyl-L-homoserine + L-Cysteine <=> L-Cystathionine + Acetate (R03217, EC 2.5.1.48). Catalysed by cystathionine gamma-synthase: X998_0416.
- O-Succinyl-L-homoserine => 2-Oxobutanoate. O-Succinyl-L-homoserine + H2O <=> 2-Oxobutanoate + Succinate + Ammonia (R00999, EC 2.5.1.48). Catalysed by cystathionine gamma-synthase: X998_0416.
- 2-Oxobutanoate <=> (S)-2-Aminobutanoate. (S)-2-Aminobutanoate + 2-Oxoglutarate <=> 2-Oxobutanoate + L-Glutamate (R10991, EC 2.6.1.42). Catalysed by branched-chain amino acid aminotransferase: X998_0595.
- O-Succinyl-L-homoserine => L-Homocysteine. O-Succinyl-L-homoserine + Hydrogen sulfide <=> L-Homocysteine + Succinate (R01288, EC 2.5.1.48). Catalysed by cystathionine gamma-synthase: X998_0416.
- L-Cysteine <=> Pyruvate. L-Cysteine + H2O <=> Hydrogen sulfide + Pyruvate + Ammonia (R00782, EC 4.4.1.1, 4.4.1.13). Catalysed by cysteine-S-conjugate beta-lyase: X998_0415; cystathionine gamma-lyase / homocysteine desulfhydrase: X998_0487.
- Mercaptopyruvate => 3-Mercaptolactate. 3-Mercaptolactate + NAD+ <=> Mercaptopyruvate + NADH + H+ (R03104, EC 1.1.1.27). Catalysed by L-lactate dehydrogenase: X998_0216, X998_2584.
- L-Cystine => Thiocysteine. L-Cystine + H2O <=> Pyruvate + Ammonia + Thiocysteine (R02408, EC 4.4.1.1, 4.4.1.13). Catalysed by cysteine-S-conjugate beta-lyase: X998_0415; cystathionine gamma-lyase / homocysteine desulfhydrase: X998_0487.
- L-Serine => Dehydroalanine. L-Serine <=> Dehydroalanine + H2O (R00590, EC 4.3.1.17). Catalysed by L-serine dehydratase: sdaAA (X998_2513), sdaAB (X998_2514).
- 3-Phosphonooxypyruvate <=> 3-Phospho-D-glycerate. 3-Phospho-D-glycerate + NAD+ <=> 3-Phosphonooxypyruvate + NADH + H+ (R01513, EC 1.1.1.95). Catalysed by D-3-phosphoglycerate dehydrogenase / 2-oxoglutarate reductase: X998_1739.
- O-Phospho-L-serine => L-Cysteine. O-Phospho-L-serine + Hydrogen sulfide <=> L-Cysteine + Orthophosphate (R07274, EC 2.5.1.47). Catalysed by cysteine synthase: cysK.
- L-Methionine S-oxide => L-Methionine. L-Methionine + Thioredoxin disulfide + H2O <=> L-Methionine S-oxide + Thioredoxin (R02025, EC 1.8.4.14). Catalysed by L-methionine (R)-S-oxide reductase: X998_1734.

Modules complete in this genome
- Cysteine biosynthesis, serine => cysteine (M00021)
- Methionine biosynthesis, aspartate => homoserine => methionine (M00017)
